Gut microbiome atlas model msp_1205: Lipopolysaccharide biosynthesis
Organism: Comamonas kerstersii (metagenomic species pangenome msp_1205)
11 reactions.
The model file names no subsystems; reactions are grouped by the subsystem or pathway that their identifiers have in BiGG, VMH, KEGG or MetaCyc, so a group may be only a fragment of its pathway.

- H2O + Phosphoenolpyruvate + D-Arabinose5-phosphate → Phosphate + H+ + 3-Deoxy-D-manno-octulosonate8-phosphate in the cytosol. 2-Dehydro-3-deoxy-D-octonate-8-phosphate (EC 2.5.1.55, 4.1.2.16), no gene assigned.
- H2O + 3-Deoxy-D-manno-octulosonate8-phosphate → Phosphate + H+ + KDO in the cytosol. 3-Deoxy-D-manno-octulosonate-8-phosphate 8-phosphohydrolase (EC 3.1.3.45), no gene assigned.
- CTP + KDO → PPi + CMP-KDO in the cytosol. CTP:3-deoxy-D-manno-octulosonate cytidylyltransferase (EC 2.7.7.38), no gene assigned.
- CMP-KDO + Lipid IV(A) ⇌ CMP + KDO-lipid IV(A) in the cytosol. 3-deoxy-D-manno-octulosonic acid transferase (EC 2.-.-.-), no gene assigned.
- CMP-KDO + KDO-lipid IV(A) ⇌ CMP + kdo2-lipid iva in the cytosol. 3-deoxy-D-manno-octulosonic acid transferase (EC 2.-.-.-), no gene assigned.
- kdo2-lipid iva + Dodecanoyl-ACP → Lauroyl-KDO2-lipid IV(A) + ACP in the cytosol. Endotoxin Synthesis (lauroyl transferase) (EC 2.3.1.-), no gene assigned.
- UDP-N-acetylglucosamine + HMA → UDP-3-O-(beta-hydroxymyristoyl)-N-acetylglucosamine + ACP in the cytosol. (R)-3-Hydroxytetradecanoly-[acyl-carrier-protein]:UDP-N-acetyl- (EC 2.3.1.129), no gene assigned.
- H2O + UDP-3-O-(beta-hydroxymyristoyl)-N-acetylglucosamine → Acetate + UDP-3-O-(beta-hydroxymyristoyl)-D-glucosamine in the cytosol. UDP-3-O-acetylglucosamine deacetylase (EC 3.5.1.-), no gene assigned.
- UDP-3-O-(beta-hydroxymyristoyl)-D-glucosamine + HMA → H+ + UDP-2,3-bis(3-hydroxytetradecanoyl)glucosamine + ACP in the cytosol. UDP-3-O-(3-hydroxymyristoyl)glucosamine acyltransferase (EC 2.3.1.-), no gene assigned.
- UDP-2,3-bis(3-hydroxytetradecanoyl)glucosamine + Lipid X ⇌ UDP + Lipid A disaccharide in the cytosol. UDP-2,3-bis(3-hydroxytetradecanoyl)-beta-D-glucosamine:2,3-bis-(3- (EC 2.4.1.182), no gene assigned.
- ATP + Lipid A disaccharide → ADP + Lipid IV(A) in the cytosol. ATP:2,3,2',3'-tetrakis(3-hydroxytetradecanoyl)-D-glucosaminyl-beta- (EC 2.7.1.130), no gene assigned.